Transport, extracellular in Homo sapiens (part 3 of 8)
Subsystem of Th2_Cell_SpecificModel (HelikarLab/COMO), a genome-scale metabolic model of Homo sapiens. It holds 1123 reactions and 104 genes.

286. Transport of Leukotriene B5, Active Transport
   Leukotriene B5 [cytoplasm] + ATP [cytoplasm] + H2O [cytoplasm] → Leukotriene B5 [extracellular] + ADP [cytoplasm] + H+ [cytoplasm] + Orthophosphate [cytoplasm]
   Note: The transport of leukotriene C4 (LTC4) in membrane vesicles prepared from KCP-4 cells was facilitated by an ATP-dependent pump that appeared very similar to the GS-X pump. Transport mechanism similar to LTC4 is assumed.

287. Transport (ATP-Dependent) into Extracellular Space
   (+-)-5-Hydroxy-6E,8Z,11Z,14Z,17Z-Eicosapentaenoic Acid [cytoplasm] + ATP [cytoplasm] + H2O [cytoplasm] → (+-)-5-Hydroxy-6E,8Z,11Z,14Z,17Z-Eicosapentaenoic Acid [extracellular] + ADP [cytoplasm] + H+ [cytoplasm] + Orthophosphate [cytoplasm]
   Genes: ABCC4 or ABCC1

288. Transport (ATP-Dependent) into Extracellular Space, EC 3.6.3.44
   5,15-Dihydroxyeicosatetraenoic Acid [cytoplasm] + ATP [cytoplasm] + H2O [cytoplasm] → 5,15-Dihydroxyeicosatetraenoic Acid [extracellular] + ADP [cytoplasm] + H+ [cytoplasm] + Orthophosphate [cytoplasm]
   Genes: ABCC4 or ABCC1

289. Hydrolysis of Cholesterol Ester by Cholesterol Esterase, EC 3.1.1.13
   H2O + Cholesterol Ester → R Total + Cholesterol + H+  (extracellular)
   Genes: LIPA

290. Uptake of Rtotal
   R Total [extracellular] + ATP [cytoplasm] + CoA [cytoplasm] → R Total Coenzyme A [cytoplasm] + AMP [cytoplasm] + Diphosphate [cytoplasm]
   Genes: SLC27A4
   Evidence: PMID 12856180
   Note: major intestinal fatty acid transport protein, may also act in co-ordination with acyl co-A synthetase. The transport is ATP driven, further the transporter itself has fatty acid activating enzymic properties (PMID: 12856180).

291. Rtotal Transport
   R Total [extracellular] ⇌ R Total [cytoplasm]

292. Vesicular Transport
   Cholesterol [extracellular] ⇌ Cholesterol [cytoplasm]

293. Transport of Choline Phosphate
   Choline Phosphate [extracellular] ⇌ Choline Phosphate [cytoplasm]

294. Fatty Acid Transport via Diffusion
   Docosapentaenoic Acid [extracellular] ⇌ Docosapentaenoic Acid [cytoplasm]

295. CO2 Transporter via Diffusion
   CO2 [extracellular] ⇌ CO2 [cytoplasm]
   Note: tv renamed from CO2TPr to CO2t NCD

296. Transport of Q10
   Ubiquinone-10 [extracellular] ⇌ Ubiquinone-10 [cytoplasm]

297. Core5 (Mucin O-Glycan) Export
   Core 5 [Golgi] → Core 5 [extracellular]
   Note: Systematic prediction of health-relevant human-microbial co-metabolism through a computational framework

298. HMR 9660
   Core 5 [cytoplasm] ⇌ Core 5 [extracellular]

299. Core7 (Mucin O-Glycan) Export
   Core 7 [Golgi] → Core 7 [extracellular]
   Note: Systematic prediction of health-relevant human-microbial co-metabolism through a computational framework

300. HMR 9661
   Core 7 [cytoplasm] ⇌ Core 7 [extracellular]

301. Core8 (Mucin O-Glycan) Export
   Core 8 [Golgi] → Core 8 [extracellular]
   Note: Systematic prediction of health-relevant human-microbial co-metabolism through a computational framework

302. HMR 9662
   Core 8 [cytoplasm] ⇌ Core 8 [extracellular]

303. Transporter of Carbon Monoxide via Diffusion
   Carbon Monoxide [cytoplasm] ⇌ Carbon Monoxide [extracellular]

304. Crmp Hs Transport
   Ceramide 1-Phosphate [cytoplasm] ⇌ Ceramide 1-Phosphate [extracellular]
   Evidence: PMID 15585321
   Note: unknown mechanism for transport, may be vesicular/caveolar/other ... intracellular transport and extracellular export mechanisms must exist - see for example: PMID: 15585321 NJ

305. Transport of Creatinine
   Creatinine [extracellular] ⇌ Creatinine [cytoplasm]

306. Transport of Cyanide via Diffusion
   Hydrogen Cyanide [extracellular] ⇌ Hydrogen Cyanide [cytoplasm]
   Note: assumed to be readily diffusible  MM

307. Cytidine Faciliated Transport in Cytosol
   Cytidine [extracellular] ⇌ Cytidine [cytoplasm]
   Genes: SLC29A2 or SLC29A1

308. D-3-Amino-Isobutyrate Transport
   D-3-Amino-Isobutanoate [cytoplasm] → D-3-Amino-Isobutanoate [extracellular]

309. D-Lactate Transport via Proton Symport
   H+ [extracellular] + (R)-Lactate [extracellular] ⇌ H+ [cytoplasm] + (R)-Lactate [cytoplasm]
   Genes: SLC16A7 or SLC16A8 or SLC16A1 or SLC16A3

310. Diacylglycerol Transport
   Diglyceride [extracellular] ⇌ Diglyceride [cytoplasm]

311. Transport of dCMP
   Deoxycytidylic Acid [extracellular] ⇌ Deoxycytidylic Acid [cytoplasm]

312. Fatty Acid Transport via Diffusion
   (4Z,7Z,10Z,13Z,16Z)-Docosa-4,7,10,13,16-Pentaenoic Acid [extracellular] ⇌ (4Z,7Z,10Z,13Z,16Z)-Docosa-4,7,10,13,16-Pentaenoic Acid [cytoplasm]

313. Transport of Laurate by Active Transport
   ATP [cytoplasm] + Dodecanoic Acid [cytoplasm] + H2O [cytoplasm] → ADP [cytoplasm] + Dodecanoic Acid [extracellular] + H+ [cytoplasm] + Orthophosphate [cytoplasm]
   Note: energy required for efflux of long chain fatty acids. We surmised that E. coli already possesses the ability to secrete FFA via native drug efflux pumps or other transport machinery and sought to identify the genes responsible in this study such that they could be overexpressed to allow improved production of FFA.

314. Transport of Laurate into Extracellular Space
   Dodecanoic Acid [cytoplasm] ⇌ Dodecanoic Acid [extracellular]
   Genes: SLC27A2

315. Bile Acid Intracellular Transport
   Glycochenodeoxycholate [extracellular] ⇌ Glycochenodeoxycholate [cytoplasm]
   Note: unknown mechanism, however bile acids need to be secreted out of the cell NJ

316. Dehydroascorbate Transport (Uniport)
   Dehydroascorbide [extracellular] ⇌ Dehydroascorbide [cytoplasm]
   Genes: SLC2A3 or SLC2A1 or SLC2A4

317. Transport of Dihydroxyacetone Phosphate
   Dihydroxyacetone Phosphate [extracellular] ⇌ Dihydroxyacetone Phosphate [cytoplasm]

318. Transport of 6,7-Dihydrobiopterin
   6,7-Dihydrobiopterin [cytoplasm] ⇌ 6,7-Dihydrobiopterin [extracellular]
   Note: curation of Harvey. Addition of new rxns to Recon for enabling accurate whole-body physiology. Genes/proteins for the metabolic reactions occurance in the respective organ come from Human proteome data by Kim et al. Corresponding metabolites needed to be mentioned with transport reactions.

319. Transport of 2, 6 Dimethylheptanoyl Carnitine, Extracellular
   2,6 Dimethylheptanoyl Carnitine [cytoplasm] ⇌ 2,6 Dimethylheptanoyl Carnitine [extracellular]
   Evidence: PMID 9299016
   Note: unknown mechanism for transport -see PMID 9299016, identifies 2,6-dimethylheptanoyl carnitine in the urine! NJ

320. Transport of Dodecanedioic Acid by FATP
   ATP [cytoplasm] + Dodecanedioic Acid [cytoplasm] + H2O [cytoplasm] → ADP [cytoplasm] + Dodecanedioic Acid [extracellular] + H+ [cytoplasm] + Orthophosphate [cytoplasm]
   Note: ABC transport for long chain fatty acids

321. Transport of Dodecanedioic Acid by Diffusion
   Dodecanedioic Acid [cytoplasm] ⇌ Dodecanedioic Acid [extracellular]

322. Dopamine 3-O-Glucuronide Transport, EC 3.6.3.44
   ATP [cytoplasm] + Dopamine-3-O-Glucuronide [cytoplasm] + H2O [cytoplasm] → ADP [cytoplasm] + Dopamine-3-O-Glucuronide [extracellular] + H+ [cytoplasm] + Orthophosphate [cytoplasm]
   Genes: ABCC1
   Note: Dopamine glucuronides were found in the CSF. MRP1 can transport glucuronide conjugates

323. Dopamine 4-O-Glucuronide Transport, EC 3.6.3.44
   ATP [cytoplasm] + Dopamine-4-O-Glucuronide [cytoplasm] + H2O [cytoplasm] → ADP [cytoplasm] + Dopamine-4-O-Glucuronide [extracellular] + H+ [cytoplasm] + Orthophosphate [cytoplasm]
   Genes: ABCC1
   Note: dopamine glucuronides were found in the CSF

324. Dopamine 4-0-Sulfate Transport (Diffusion)
   Dopamine 4-O-Sulphate [cytoplasm] → Dopamine 4-O-Sulphate [extracellular]
   Note: Dopamine sulphate conjugates were found in the human brain microdyalisis and CSF.

325. Transport of Dopamine 3-0-Sulfate (Diffusion)
   Dopamine 3-O-Sulfate [cytoplasm] → Dopamine 3-O-Sulfate [extracellular]
   Note: SAB excretion of dopamine sulfate

326. Transport of Deoxyribose via Diffusion
   2-Deoxy-D-Ribose [extracellular] ⇌ 2-Deoxy-D-Ribose [cytoplasm]

327. Transport of Phosphorylase-Limit Dextrin
   Phosphorylase-Limit Dextrin (Glycogenin-1,6{4[1,4-Glc], 4[1,4-Glc]}) [cytoplasm] ⇌ Phosphorylase-Limit Dextrin (Glycogenin-1,6{4[1,4-Glc], 4[1,4-Glc]}) [extracellular]
   Note: found in diet (FDB012148).

328. Transport of 16Alpha-Hydroxydehydroepiandrosterone, Extracellular
   ATP [cytoplasm] + 16Alpha-Hydroxydehydroepiandrosterone [cytoplasm] + H2O [cytoplasm] → ADP [cytoplasm] + 16Alpha-Hydroxydehydroepiandrosterone [extracellular] + H+ [cytoplasm] + Orthophosphate [cytoplasm]
   Genes: ABCB1
   Note: Our studies indicate that several sex-steroid hormones are substrates for P-gp-mediated transport and are also able to induce P-gp expression at both the protein and mRNA level in vitro. Stimulation of P-gp ATPase catalytic activity by steroid hormones was also observed, suggesting physical interactions and identifying a need for further investigations to understand the in vivo effects of endogenous and synthetic steroid hormones on the expression and function of P-gp.

329. Transport of Trans, Cis, Cis-2, 11, 14-Eicosatrienoic Acid
   ATP [cytoplasm] + Trans,Cis,Cis-2,11,14-Eicosatrienoic Acid [cytoplasm] + H2O [cytoplasm] → ADP [cytoplasm] + Trans,Cis,Cis-2,11,14-Eicosatrienoic Acid [extracellular] + H+ [cytoplasm] + Orthophosphate [cytoplasm]
   Note: ABC transport for very long chain fatty acids

330. Transport of Omega-3-Arachidonic Acid (Diffusion)
   Omega-3-Arachidonic Acid [extracellular] ⇌ Omega-3-Arachidonic Acid [cytoplasm]

331. Transport of Elaidic Carnitine by Diffusion
   Elaidic carnitine [cytoplasm] ⇌ Elaidic carnitine [extracellular]

332. Transport of Elaidic Carnitine, Sodium Symport
   Elaidic carnitine [cytoplasm] + Sodium [cytoplasm] ⇌ Elaidic carnitine [extracellular] + Sodium [extracellular]
   Note: sodium symport of acylcarnitine

333. Fatty Acid Transport via Diffusion
   (9E)-Octadecenoic Acid [extracellular] ⇌ (9E)-Octadecenoic Acid [cytoplasm]
   Genes: SLC27A2

334. Transport of Estradiol
   Estradiol [extracellular] ⇌ Estradiol [cytoplasm]

335. Transport of Estriol
   ATP [cytoplasm] + Estriol [cytoplasm] + H2O [cytoplasm] → ADP [cytoplasm] + Estriol [extracellular] + H+ [cytoplasm] + Orthophosphate [cytoplasm]
   Note: bile constituent

336. HMR 9176
   Estriol [cytoplasm] ⇌ Estriol [extracellular]

337. Transport of Estrone, Extracellular
   ATP [cytoplasm] + Estrone [cytoplasm] + H2O [cytoplasm] → ADP [cytoplasm] + Estrone [extracellular] + H+ [cytoplasm] + Orthophosphate [cytoplasm]
   Note: Our studies indicate that several sex-steroid hormones are substrates for P-gp-mediated transport and are also able to induce P-gp expression at both the protein and mRNA level in vitro. Stimulation of P-gp ATPase catalytic activity by steroid hormones was also observed, suggesting physical interactions and identifying a need for further investigations to understand the in vivo effects of endogenous and synthetic steroid hormones on the expression and function of P-gp. Transport mechsniam similar to estrone-sulphate is assumed.

338. Transport of Ethanolamine Phosphate
   Ethanolamine Phosphate [extracellular] ⇌ Ethanolamine Phosphate [cytoplasm]

339. Ethanolamine Transport via Diffusion, Extracellular
   Ethanolamine [extracellular] ⇌ Ethanolamine [cytoplasm]
   Note: taken from RBC model

340. Transport of Ethylmalonic Acid
   Ethylmalonic Acid [cytoplasm] → Ethylmalonic Acid [extracellular]
   Note: no evidence found for such reaction, but detected in urine (HMDB00622)

341. Ethanol Reversible Transport
   Ethanol [extracellular] ⇌ Ethanol [cytoplasm]

342. Transport of F1Alpha, Lysosomal
   F1Alpha [extracellular] ⇌ F1Alpha [lysosome]

343. Transport of F1Alpha, Golgi Apparatus
   F1Alpha [extracellular] ⇌ F1Alpha [Golgi]

344. Fatty Acid Electroneutral Transport
   Hexadecanoate (N-C16:0) [cytoplasm] + Sodium [cytoplasm] ⇌ Hexadecanoate (N-C16:0) [extracellular] + Sodium [extracellular]
   Genes: SLC27A1 or SLC27A4 or SLC27A3
   Note: electroneutral transport NJ

345. Transport of Hexadecanoate, EC 6.2.1.3
   ATP [cytoplasm] + CoA [cytoplasm] + Hexadecanoate (N-C16:0) [extracellular] → AMP [cytoplasm] + Palmitoyl Coenzyme A (N-C16:0 Coenzyme A) [cytoplasm] + Diphosphate [cytoplasm]
   Genes: SLC27A4
   Evidence: PMID 12856180
   Note: major intestinal fatty acid transport protein, may also act in co-ordination with acyl co-A synthetase. The transport is ATP driven, further the transporter itself has fatty acid activating enzymic properties (PMID: 12856180).

346. Transport to Extracellular Space
   D-Fructose 1,6-Bisphosphate [cytoplasm] ⇌ D-Fructose 1,6-Bisphosphate [extracellular]
   Note: evidence of uptake by in cardiomyocytes, epithelial cell, endothelial cell

347. Transport of Iron (Fe2+)
   Iron (Fe2+) [extracellular] → Iron (Fe2+) [cytoplasm]

348. Formyl-N-Acetyl-5-Methoxykynurenamine Diffusion, Cytosol
   Formyl-N-Acetyl-5-Methoxykynurenamine [cytoplasm] ⇌ Formyl-N-Acetyl-5-Methoxykynurenamine [extracellular]
   Note: Alliphatic metabolite, like melatonin, which facilitates passive diffusion across cell membranes. Melatonin derivative, therefore, mostly synthsied by the pineal gland and released through passive diffusion.

349. Transport of Fumarate
   Fumarate [extracellular] ⇌ Fumarate [cytoplasm]

350. Transport of Glycerophosphocholine
   Glycerophosphocholine [extracellular] ⇌ Glycerophosphocholine [cytoplasm]

351. Galactosamine Import
   D-Galactosamine [extracellular] ⇌ D-Galactosamine [cytoplasm]
   Note: Systematic prediction of health-relevant human-microbial co-metabolism through a computational framework

352. Galactose Transport (Uniport)
   D-Galactose [extracellular] ⇌ D-Galactose [cytoplasm]
   Genes: SLC2A8 or SLC2A1 or SLC2A3 or SLC2A2 or SLC2A10

353. Transport of Galactitol
   Galactitol [cytoplasm] ⇌ Galactitol [extracellular]
   Note: no evidence for such reaction,diffusion is assumed.

354. Glucosamine Transport (Uniport)
   D-Glucosamine [extracellular] ⇌ D-Glucosamine [cytoplasm]
   Genes: SLC2A1 or SLC2A4 or SLC2A2

355. Globoside Transport
   Globoside [cytoplasm] ⇌ Globoside [extracellular]
   Note: unknown mechanism for transport - not known if it is energy dependent or not, recycling and IC transport is important to get it to other areas of the cell (e.g. plasma membrane) - The goal of this transporter is to get globoside to the EC plasma membrane NJ

356. Bile Acid Intracellular Transport
   Glycocholate [extracellular] ⇌ Glycocholate [cytoplasm]
   Note: unknown mechanism, however bile acids need to be secreted out of the cell NJ

357. Glucose Transport via Membrane Vesicle
   D-Glucose [endoplasmic_reticulum] → D-Glucose [extracellular]

358. Glucose Transport (Uniport)
   D-Glucose [extracellular] ⇌ D-Glucose [cytoplasm]
   Genes: SLC2A11 or SLC2A4 or SLC2A9 or SLC2A12 or SLC2A1 or SLC2A6 or SLC2A8 or SLC2A2 or SLC2A7 or SLC2A14 or SLC2A3 or SLC2A10

359. Assumed Passive Diffusion into Extracellular Space
   D-Gluconate [cytoplasm] ⇌ D-Gluconate [extracellular]
   Note: no evidence found for specific transporter

360. Transport of D-Glucuronate
   D-Glucuronate [extracellular] ⇌ D-Glucuronate [cytoplasm]

361. Transport (ATP-Dependent) into Extracellular Space
   ATP [cytoplasm] + Gamma-L-Glutamyl-L-Cysteine [cytoplasm] + H2O [cytoplasm] → ADP [cytoplasm] + Gamma-L-Glutamyl-L-Cysteine [extracellular] + H+ [cytoplasm] + Orthophosphate [cytoplasm]
   Note: ATP depedent transport

362. Transport of Glutaconate, Extracellular
   Glutaconate [cytoplasm] → Glutaconate [extracellular]
   Note: no evidence found for such reaction, but detected in urine (HMDB00620)

363. Transport of Glyoxylate, Extracellular
   Glyoxylate [cytoplasm] → Glyoxylate [extracellular]
   Note: The distribution of glyoxylate cycle enzymes between peroxisomal matrix and cytosol implies that within one cycle the peroxisomal membrane has to be crossed by various metabolites (Fig. 4). The mechanisms how such small organic metabolites are transported across the peroxisomal membrane are still a matter of debate. Early investigations indicated that yeast peroxisomes contain channels [70], [71] and [72] and allow free diffusion of metabolites. This is in accordance with experimental results from plants [73] or more recently from mammals [74] suggesting porin-like proteins in the peroxisomal 

364. Transport of Glyceraldehyde
   D-Glyceraldehyde [extracellular] + Sodium [extracellular] ⇌ D-Glyceraldehyde [cytoplasm] + Sodium [cytoplasm]

365. Transport of D-Glycerate, Diffusion
   D-Glycerate [cytoplasm] ⇌ D-Glycerate [extracellular]
   Note: no evidence for such reaction, transport mechanism similar to glycerol is assumed. Glycerol appeared to be transported by two mechanisms: (i) by facilitated diffusion with permeability depending on glycerol concentration, and (ii) by an unspecific pathway, presumably representing the diffusion of individual glycerol molecules through the membrane with permeability independent of glycerol concentration.

366. Secretion of L-Glycerate
   (S)-Glycerate [cytoplasm] → (S)-Glycerate [extracellular]

367. Formation of Glycerol-3-Phosphate, EC 3.1.1.4
   Glycerol 2-Phosphate ⇌ Glycerol 3-Phosphate  (cytoplasm)
   Note: It seems likely that glycerol 1:2-cyclic phosphate has not previously been reported as a metabolic product of glycerylphosphorylcholine and glycerylphosphorylethanolamine decomposition because of its extreme acid-lability. This means that it is quickly hydrolysed in acid protein-denaturing agents, such as trichloroacetic acid. In addition, we have established that in tissues there is an Mg2+-dependent phosphodiesterase that can rapidly open the ring and produce glycerophosphate.

368. Transport of Glycerophosphoric Acid
   Glycerol 3-Phosphate [extracellular] ⇌ Glycerol 3-Phosphate [cytoplasm]

369. Transport of Glycerol-2-Phosphate
   Glycerol 2-Phosphate [cytoplasm] + 2 H+ [cytoplasm] ⇌ Glycerol 2-Phosphate [extracellular] + 2 H+ [extracellular]
   Note: no evidence found for such transport. Glycerol-2-phosphate is a charged molecule, so proton symport is suggested

370. Diffusion of Glycolate
   Glycolate [cytoplasm] ⇌ Glycolate [extracellular]
   Note: Glycolic acid (or hydroxyacetic acid) is the smallest alpha-hydroxy acid (AHA). In its pure form, glycolic acid is a colorless crystalline solid. Due to its excellent capability to penetrate skin, glycolic acid finds applications in skin care products, most often as a chemical peel. Glycolic acid is also used for tattoo removal. (HMDB00115). No evidence for such reaction, diffusion is assumed.

371. Difussion of Glycerol Accross the Brush Border Membrane
   Glycerol [extracellular] ⇌ Glycerol [cytoplasm]

372. Water And Glycerol Transport by Aqp
   Glycerol [extracellular] + H2O [extracellular] ⇌ Glycerol [cytoplasm] + H2O [cytoplasm]
   Genes: AQP3 or AQP7 or AQP9 or AQP10

373. Hydrolysis of Prolylglycine, EC 3.4.13.18
   Glycylproline + H2O ⇌ Glycine + L-Proline  (cytoplasm)
   Genes: PEPD
   Evidence: PMID 14580160
   Note: prolidase 1 and 2 both have same E.C. Numbers, prolidase 1 has a substrate preference for glycylproline where as prolidase 2 catalyzes very slowly this reaction (PMID: 14580160).

374. Hydrolysis of Glycylproline
   H2O + L-Prolinylglycine ⇌ Glycine + L-Proline  (cytoplasm)
   Genes: PEPD

375. Y+Lat2 Utilized Transport
   L-Alanine [extracellular] + Glycine [cytoplasm] + Sodium [extracellular] → L-Alanine [cytoplasm] + Glycine [extracellular] + Sodium [cytoplasm]
   Genes: SLC7A6

376. L-Alanine/L-Asparagine Na-Dependent Exchange (Asn-L In)
   L-Alanine [cytoplasm] + L-Asparagine [extracellular] + Sodium [extracellular] → L-Alanine [extracellular] + L-Asparagine [cytoplasm] + Sodium [cytoplasm]
   Genes: SLC1A5
   Evidence: PMID 14530974
   Note: SAB  see Kanai and Hediger 2004 (2003), PMID 14530974

377. L-Alanine/L-Asparagine Na-Dependent Exchange (Ala-L In)
   L-Alanine [extracellular] + L-Asparagine [cytoplasm] + Sodium [extracellular] → L-Alanine [cytoplasm] + L-Asparagine [extracellular] + Sodium [cytoplasm]
   Genes: SLC1A5
   Evidence: PMID 14530974
   Note: SAB  see Kanai and Hediger 2004 (2003), PMID 14530974

378. L-Alanine/L-Cysteine Na-Dependent Exchange (Cys-L In)
   L-Alanine [cytoplasm] + L-Cysteine [extracellular] + Sodium [extracellular] → L-Alanine [extracellular] + L-Cysteine [cytoplasm] + Sodium [cytoplasm]
   Genes: SLC1A4 or SLC1A5
   Evidence: PMID 14530974
   Note: SAB  see Kanai and Hediger 2004 (2003), PMID 14530974

379. L-Alanine/L-Cysteine Na-Dependent Exchange (Ala-L In)
   L-Alanine [extracellular] + L-Cysteine [cytoplasm] + Sodium [extracellular] → L-Alanine [cytoplasm] + L-Cysteine [extracellular] + Sodium [cytoplasm]
   Genes: SLC1A4 or SLC1A5
   Evidence: PMID 14530974
   Note: SAB  see Kanai and Hediger 2004 (2003), PMID 14530974

380. L-Alanine/L-Glutamine Na-Dependent Exchange (Gln-L In)
   L-Alanine [cytoplasm] + L-Glutamine [extracellular] + Sodium [extracellular] → L-Alanine [extracellular] + L-Glutamine [cytoplasm] + Sodium [cytoplasm]
   Genes: SLC1A5
   Evidence: PMID 14530974
   Note: SAB  see Kanai and Hediger 2004 (2003), PMID 14530974

381. L-Alanine/L-Glutamine Na-Dependent Exchange (Ala-L In)
   L-Alanine [extracellular] + L-Glutamine [cytoplasm] + Sodium [extracellular] → L-Alanine [cytoplasm] + L-Glutamine [extracellular] + Sodium [cytoplasm]
   Genes: SLC1A5
   Evidence: PMID 14530974
   Note: SAB  see Kanai and Hediger 2004 (2003), PMID 14530974

382. Y+Lat2 Utilized Transport
   L-Alanine [cytoplasm] + Glycine [extracellular] + Sodium [extracellular] → L-Alanine [extracellular] + Glycine [cytoplasm] + Sodium [cytoplasm]
   Genes: SLC7A6

383. L-Alanine/L-Serine Na-Dependent Exchange (Ala-L In)
   L-Alanine [extracellular] + Sodium [extracellular] + L-Serine [cytoplasm] → L-Alanine [cytoplasm] + Sodium [cytoplasm] + L-Serine [extracellular]
   Genes: SLC1A4 or SLC1A5
   Evidence: PMID 14530974
   Note: SAB  see Kanai and Hediger 2004 (2003), PMID 14530974

384. Y+Lat2 Utilized Transport
   L-Alanine [cytoplasm] + L-Methionine [extracellular] + Sodium [extracellular] → L-Alanine [extracellular] + L-Methionine [cytoplasm] + Sodium [cytoplasm]
   Genes: SLC7A6

385. Alanine-Sodium Symporter
   L-Alanine [extracellular] + Sodium [extracellular] → L-Alanine [cytoplasm] + Sodium [cytoplasm]
   Genes: SLC38A2 or SLC7A2 or SLC6A14 or SLC7A1 or SLC38A1 or SLC38A4 or SLC7A3 or ((SLC6A19) and (CLTRN)) or ((SLC6A19) and (ACE2))
   Note: tv Mendz pg. 201 Reversibility is unclear.

386. Y+Lat2 Utilized Transport
   L-Alanine [cytoplasm] + Sodium [extracellular] + L-Tryptophan [extracellular] → L-Alanine [extracellular] + Sodium [cytoplasm] + L-Tryptophan [cytoplasm]
   Genes: SLC7A6

387. L-Alanine/L-Threonine Na-Dependent Exchange (Ala-L In)
   L-Alanine [extracellular] + Sodium [extracellular] + L-Threonine [cytoplasm] → L-Alanine [cytoplasm] + Sodium [cytoplasm] + L-Threonine [extracellular]
   Genes: SLC1A4 or SLC1A5
   Evidence: PMID 14530974
   Note: SAB  see Kanai and Hediger 2004 (2003), PMID 14530974

388. Y+Lat2 Utilized Transport
   L-Alanine [cytoplasm] + Sodium [extracellular] + L-Phenylalanine [extracellular] → L-Alanine [extracellular] + Sodium [cytoplasm] + L-Phenylalanine [cytoplasm]
   Genes: SLC7A6

389. Transport of Alanine by Y+Lat1 Or Y+Lat2 with Symporter of H
   L-Alanine [extracellular] + L-Arginine [cytoplasm] + H+ [extracellular] → L-Alanine [cytoplasm] + L-Arginine [extracellular] + H+ [cytoplasm]
   Genes: ((SLC3A2) and (SLC7A6)) or ((SLC7A7) and (SLC3A2))
   Evidence: PMID 11546643
   Note: y+LAT1 and y+LAT2 transporters requires CD98 for sequesterization to the plasma membrane. Acts as an amino acid exchanger, with influx of neutral aminoa acids and efflux of cationic amino acid, requires Na+ for optimal activity. Can also operate with H+ in absence of Na+ (PMID: 11546643).

390. Y+Lat2 Utilized Transport
   L-Alanine [cytoplasm] + Sodium [extracellular] + L-Tyrosine [extracellular] → L-Alanine [extracellular] + Sodium [cytoplasm] + L-Tyrosine [cytoplasm]
   Genes: SLC7A6

391. Y+Lat2 Utilized Transport
   L-Alanine [extracellular] + L-Methionine [cytoplasm] + Sodium [extracellular] → L-Alanine [cytoplasm] + L-Methionine [extracellular] + Sodium [cytoplasm]
   Genes: SLC7A6

392. Y+Lat2 Utilized Transport
   L-Alanine [cytoplasm] + L-Leucine [extracellular] + Sodium [extracellular] → L-Alanine [extracellular] + L-Leucine [cytoplasm] + Sodium [cytoplasm]
   Genes: SLC7A6

393. Y+Lat2 Utilized Transport
   L-Alanine [extracellular] + Sodium [extracellular] + L-Tryptophan [cytoplasm] → L-Alanine [cytoplasm] + Sodium [cytoplasm] + L-Tryptophan [extracellular]
   Genes: SLC7A6

394. Y+Lat2 Utilized Transport
   L-Alanine [cytoplasm] + Sodium [extracellular] + L-Proline [extracellular] → L-Alanine [extracellular] + Sodium [cytoplasm] + L-Proline [cytoplasm]
   Genes: SLC7A6

395. Y+Lat2 Utilized Transport
   L-Alanine [extracellular] + Sodium [extracellular] + L-Phenylalanine [cytoplasm] → L-Alanine [cytoplasm] + Sodium [cytoplasm] + L-Phenylalanine [extracellular]
   Genes: SLC7A6

396. Y+Lat2 Utilized Transport
   L-Alanine [cytoplasm] + Sodium [extracellular] + L-Valine [extracellular] → L-Alanine [extracellular] + Sodium [cytoplasm] + L-Valine [cytoplasm]
   Genes: SLC7A6

397. Y+Lat2 Utilized Transport
   L-Alanine [extracellular] + Sodium [extracellular] + L-Tyrosine [cytoplasm] → L-Alanine [cytoplasm] + Sodium [cytoplasm] + L-Tyrosine [extracellular]
   Genes: SLC7A6

398. Y+Lat2 Utilized Transport
   L-Alanine [cytoplasm] + L-Homoserine [extracellular] + Sodium [extracellular] → L-Alanine [extracellular] + L-Homoserine [cytoplasm] + Sodium [cytoplasm]
   Genes: SLC7A6

399. Y+Lat2 Utilized Transport
   L-Alanine [extracellular] + L-Leucine [cytoplasm] + Sodium [extracellular] → L-Alanine [cytoplasm] + L-Leucine [extracellular] + Sodium [cytoplasm]
   Genes: SLC7A6

400. Y+Lat2 Utilized Transport
   L-Alanine [cytoplasm] + L-Isoleucine [extracellular] + Sodium [extracellular] → L-Alanine [extracellular] + L-Isoleucine [cytoplasm] + Sodium [cytoplasm]
   Genes: SLC7A6

401. Y+Lat2 Utilized Transport
   L-Alanine [extracellular] + Sodium [extracellular] + L-Proline [cytoplasm] → L-Alanine [cytoplasm] + Sodium [cytoplasm] + L-Proline [extracellular]
   Genes: SLC7A6

402. L-Alanine/L-Serine Na-Dependent Exchange (Ser-L In)
   L-Alanine [cytoplasm] + Sodium [extracellular] + L-Serine [extracellular] → L-Alanine [extracellular] + Sodium [cytoplasm] + L-Serine [cytoplasm]
   Genes: SLC1A4 or SLC1A5
   Evidence: PMID 14530974
   Note: SAB  see Kanai and Hediger 2004 (2003), PMID 14530974

403. Y+Lat2 Utilized Transport
   L-Alanine [extracellular] + Sodium [extracellular] + L-Valine [cytoplasm] → L-Alanine [cytoplasm] + Sodium [cytoplasm] + L-Valine [extracellular]
   Genes: SLC7A6

404. L-Alanine/L-Threonine Na-Dependent Exchange (Thr-L In)
   L-Alanine [cytoplasm] + Sodium [extracellular] + L-Threonine [extracellular] → L-Alanine [extracellular] + Sodium [cytoplasm] + L-Threonine [cytoplasm]
   Genes: SLC1A4 or SLC1A5
   Evidence: PMID 14530974
   Note: SAB  see Kanai and Hediger 2004 (2003), PMID 14530974

405. Y+Lat2 Utilized Transport
   L-Alanine [extracellular] + L-Homoserine [cytoplasm] + Sodium [extracellular] → L-Alanine [cytoplasm] + L-Homoserine [extracellular] + Sodium [cytoplasm]
   Genes: SLC7A6

406. L-Homoserine via Sodium Symport
   L-Homoserine [extracellular] + Sodium [extracellular] → L-Homoserine [cytoplasm] + Sodium [cytoplasm]
   Genes: SLC7A1 or SLC7A3 or SLC7A2

407. Y+Lat2 Utilized Transport
   Glycine [extracellular] + L-Homoserine [cytoplasm] + Sodium [extracellular] → Glycine [cytoplasm] + L-Homoserine [extracellular] + Sodium [cytoplasm]
   Genes: SLC7A6

408. Y+Lat2 Utilized Transport
   L-Glutamine [extracellular] + Glycine [cytoplasm] + Sodium [extracellular] → L-Glutamine [cytoplasm] + Glycine [extracellular] + Sodium [cytoplasm]
   Genes: SLC7A6

409. L-Glutamine/L-Asparagine Na-Dependent Exchange (Asn-L In)
   L-Asparagine [extracellular] + L-Glutamine [cytoplasm] + Sodium [extracellular] → L-Asparagine [cytoplasm] + L-Glutamine [extracellular] + Sodium [cytoplasm]
   Genes: SLC1A5
   Evidence: PMID 14530974
   Note: SAB  see Kanai and Hediger 2004 (2003), PMID 14530974

410. L-Cysteine/L-Asparagine Na-Dependent Exchange (Cys-L In)
   L-Asparagine [cytoplasm] + L-Cysteine [extracellular] + Sodium [extracellular] → L-Asparagine [extracellular] + L-Cysteine [cytoplasm] + Sodium [cytoplasm]
   Genes: SLC1A5
   Evidence: PMID 14530974
   Note: SAB  see Kanai and Hediger 2004 (2003), PMID 14530974

411. L-Cysteine/L-Asparagine Na-Dependent Exchange (Asn-L In)
   L-Asparagine [extracellular] + L-Cysteine [cytoplasm] + Sodium [extracellular] → L-Asparagine [cytoplasm] + L-Cysteine [extracellular] + Sodium [cytoplasm]
   Genes: SLC1A5
   Evidence: PMID 14530974
   Note: SAB  see Kanai and Hediger 2004 (2003), PMID 14530974

412. L-Glutamine/L-Asparagine Na-Dependent Exchange (Gln-L In)
   L-Asparagine [cytoplasm] + L-Glutamine [extracellular] + Sodium [extracellular] → L-Asparagine [extracellular] + L-Glutamine [cytoplasm] + Sodium [cytoplasm]
   Genes: SLC1A5
   Evidence: PMID 14530974
   Note: SAB  see Kanai and Hediger 2004 (2003), PMID 14530974

413. L-Serine/L-Asparagine Na-Dependent Exchange (Asn-L In)
   L-Asparagine [extracellular] + Sodium [extracellular] + L-Serine [cytoplasm] → L-Asparagine [cytoplasm] + Sodium [cytoplasm] + L-Serine [extracellular]
   Genes: SLC1A5
   Evidence: PMID 14530974
   Note: SAB  see Kanai and Hediger 2004 (2003), PMID 14530974

414. Y+Lat2 Utilized Transport
   L-Asparagine [cytoplasm] + Glycine [extracellular] + Sodium [extracellular] → L-Asparagine [extracellular] + Glycine [cytoplasm] + Sodium [cytoplasm]
   Genes: SLC7A6

415. L-Asparagine Transport in via Sodium Symport
   L-Asparagine [extracellular] + Sodium [extracellular] → L-Asparagine [cytoplasm] + Sodium [cytoplasm]
   Genes: SLC38A1 or SLC6A14 or SLC38A2 or SLC38A4 or ((SLC6A19) and (CLTRN)) or ((SLC6A19) and (ACE2))

416. Y+Lat2 Utilized Transport
   L-Asparagine [cytoplasm] + L-Methionine [extracellular] + Sodium [extracellular] → L-Asparagine [extracellular] + L-Methionine [cytoplasm] + Sodium [cytoplasm]
   Genes: SLC7A6

417. L-Threonine/L-Asparagine Na-Dependent Exchange (Asn-L In)
   L-Asparagine [extracellular] + Sodium [extracellular] + L-Threonine [cytoplasm] → L-Asparagine [cytoplasm] + Sodium [cytoplasm] + L-Threonine [extracellular]
   Genes: SLC1A5
   Evidence: PMID 14530974
   Note: SAB  see Kanai and Hediger 2004 (2003), PMID 14530974

418. Y+Lat2 Utilized Transport
   L-Asparagine [cytoplasm] + Sodium [extracellular] + L-Tryptophan [extracellular] → L-Asparagine [extracellular] + Sodium [cytoplasm] + L-Tryptophan [cytoplasm]
   Genes: SLC7A6

419. Y+Lat2 Utilized Transport
   L-Asparagine [extracellular] + Glycine [cytoplasm] + Sodium [extracellular] → L-Asparagine [cytoplasm] + Glycine [extracellular] + Sodium [cytoplasm]
   Genes: SLC7A6

420. Y+Lat2 Utilized Transport
   L-Asparagine [cytoplasm] + Sodium [extracellular] + L-Phenylalanine [extracellular] → L-Asparagine [extracellular] + Sodium [cytoplasm] + L-Phenylalanine [cytoplasm]
   Genes: SLC7A6

421. Y+Lat2 Utilized Transport
   L-Asparagine [extracellular] + L-Methionine [cytoplasm] + Sodium [extracellular] → L-Asparagine [cytoplasm] + L-Methionine [extracellular] + Sodium [cytoplasm]
   Genes: SLC7A6

422. Y+Lat2 Utilized Transport
   L-Asparagine [cytoplasm] + Sodium [extracellular] + L-Tyrosine [extracellular] → L-Asparagine [extracellular] + Sodium [cytoplasm] + L-Tyrosine [cytoplasm]
   Genes: SLC7A6

423. Y+Lat2 Utilized Transport
   L-Asparagine [extracellular] + Sodium [extracellular] + L-Tryptophan [cytoplasm] → L-Asparagine [cytoplasm] + Sodium [cytoplasm] + L-Tryptophan [extracellular]
   Genes: SLC7A6

424. Y+Lat2 Utilized Transport
   L-Asparagine [cytoplasm] + L-Leucine [extracellular] + Sodium [extracellular] → L-Asparagine [extracellular] + L-Leucine [cytoplasm] + Sodium [cytoplasm]
   Genes: SLC7A6

425. Y+Lat2 Utilized Transport
   L-Asparagine [extracellular] + Sodium [extracellular] + L-Phenylalanine [cytoplasm] → L-Asparagine [cytoplasm] + Sodium [cytoplasm] + L-Phenylalanine [extracellular]
   Genes: SLC7A6

426. Y+Lat2 Utilized Transport
   L-Asparagine [cytoplasm] + Sodium [extracellular] + L-Proline [extracellular] → L-Asparagine [extracellular] + Sodium [cytoplasm] + L-Proline [cytoplasm]
   Genes: SLC7A6

427. Y+Lat2 Utilized Transport
   L-Asparagine [extracellular] + Sodium [extracellular] + L-Tyrosine [cytoplasm] → L-Asparagine [cytoplasm] + Sodium [cytoplasm] + L-Tyrosine [extracellular]
   Genes: SLC7A6

428. Y+Lat2 Utilized Transport
   L-Asparagine [cytoplasm] + Sodium [extracellular] + L-Valine [extracellular] → L-Asparagine [extracellular] + Sodium [cytoplasm] + L-Valine [cytoplasm]
   Genes: SLC7A6

429. Y+Lat2 Utilized Transport
   L-Asparagine [extracellular] + L-Leucine [cytoplasm] + Sodium [extracellular] → L-Asparagine [cytoplasm] + L-Leucine [extracellular] + Sodium [cytoplasm]
   Genes: SLC7A6

430. Y+Lat2 Utilized Transport
   L-Asparagine [cytoplasm] + L-Homoserine [extracellular] + Sodium [extracellular] → L-Asparagine [extracellular] + L-Homoserine [cytoplasm] + Sodium [cytoplasm]
   Genes: SLC7A6

431. Y+Lat2 Utilized Transport
   L-Asparagine [extracellular] + Sodium [extracellular] + L-Proline [cytoplasm] → L-Asparagine [cytoplasm] + Sodium [cytoplasm] + L-Proline [extracellular]
   Genes: SLC7A6

432. Y+Lat2 Utilized Transport
   L-Asparagine [cytoplasm] + L-Isoleucine [extracellular] + Sodium [extracellular] → L-Asparagine [extracellular] + L-Isoleucine [cytoplasm] + Sodium [cytoplasm]
   Genes: SLC7A6

433. Y+Lat2 Utilized Transport
   L-Asparagine [extracellular] + Sodium [extracellular] + L-Valine [cytoplasm] → L-Asparagine [cytoplasm] + Sodium [cytoplasm] + L-Valine [extracellular]
   Genes: SLC7A6

434. L-Serine/L-Asparagine Na-Dependent Exchange (Ser-L In)
   L-Asparagine [cytoplasm] + Sodium [extracellular] + L-Serine [extracellular] → L-Asparagine [extracellular] + Sodium [cytoplasm] + L-Serine [cytoplasm]
   Genes: SLC1A5
   Evidence: PMID 14530974
   Note: SAB  see Kanai and Hediger 2004 (2003), PMID 14530974

435. Y+Lat2 Utilized Transport
   L-Asparagine [extracellular] + L-Homoserine [cytoplasm] + Sodium [extracellular] → L-Asparagine [cytoplasm] + L-Homoserine [extracellular] + Sodium [cytoplasm]
   Genes: SLC7A6